Cardiolipin Biosynthesis CL(15:0/18:2(9Z,11Z)/18:2(9Z,11Z)/23:0) (SMP0299937)

Organism: Mus musculus
Category: Metabolite Pathway / Metabolic

Summary:
Cardiolipin (CL) is an important component of the inner mitochondrial membrane where it constitutes about 20% of the total lipid composition. It is essential for the optimal function of numerous enzymes that are involved in mitochondrial energy metabolism (Wikipedia). Cardiolipin biosynthesis occurs mainly in the mitochondria, but there also exists an alternative synthesis route for CDP-diacylglycerol that takes place in the endoplasmic reticulum. This second route may supplement this pathway. All membrane-localized enzymes are coloured dark green in the image. First, dihydroxyacetone phosphate (or glycerone phosphate) from glycolysis is used by the cytosolic enzyme glycerol-3-phosphate dehydrogenase [NAD(+)] to synthesize sn-glycerol 3-phosphate. Second, the mitochondrial outer membrane enzyme glycerol-3-phosphate acyltransferase esterifies an acyl-group to the sn-1 position of sn-glycerol 3-phosphate to form 1-acyl-sn-glycerol 3-phosphate (lysophosphatidic acid or LPA). Third, the enzyme 1-acyl-sn-glycerol-3-phosphate acyltransferase converts LPA into phosphatidic acid (PA or 1,2-diacyl-sn-glycerol 3-phosphate) by esterifying an acyl-group to the sn-2 position of the glycerol backbone. PA is then transferred to the inner mitochondrial membrane to continue cardiolipin synthesis. Fourth, magnesium-dependent phosphatidate cytidylyltransferase catalyzes the conversion of PA into CDP-diacylglycerol. Fifth, CDP-diacylglycerol--glycerol-3-phosphate 3-phosphatidyltransferase synthesizes phosphatidylglycerophosphate (PGP). Sixth, phosphatidylglycerophosphatase and protein-tyrosine phosphatase dephosphorylates PGP to form phosphatidylglycerol (PG). Last, cardiolipin synthase catalyzes the synthesis of cardiolipin by transferring a phosphatidyl group from a second CDP-diacylglycerol to PG. It requires a divalent metal cation cofactor.

References:
PMID 3027100, PMID 3755721, PMID 3015943, PMID 1721057, PMID 16682971, PMID 16141072